One subsystem of iBsu1147R (tibbdc/ECMpy), a genome-scale metabolic model of Bacillus subtilis subsp. subtilis str. 168: 28 reactions and 10 genes.
The model file names no subsystems; reactions are grouped by the subsystem or pathway that their identifiers have in BiGG, VMH, KEGG or MetaCyc, so a group may be only a fragment of its pathway.

reaction | equation | compartment | EC | gene rule | PMID
Ethanolamine-phosphate phospho-lyase (deaminating) EC:4.2.3.2 | Ethanolamine phosphate + H2O -> Acetaldehyde + H+ + NH3 + Orthophosphate | cytosol | 4.2.3.2 | - | -
Glycerophosphoryl diester phosphodiesterase, periplasmic (EC 3.1.4.46);Glycerophosphoryl diester phosphodiesterase (EC 3.1.4.46)(BSU09620);Glycerophosphoryl diester phosphodiesterase family protein(BSU24180) | sn-glycero-3-Phosphocholine + H2O <-> Choline + sn-Glycerol 3-phosphate | cytosol | 3.1.4.46 | yhdW or glpQA or glpQ | -
Choline kinase | ATP + Choline -> ADP + Choline phosphate | cytosol | 2.7.1.32 | - | -
Glycerol-3-phosphate dehydrogenase [NAD(P)+] (EC 1.1.1.94) | sn-Glycerol 3-phosphate + NAD+ <-> Glycerone phosphate + H+ + NADH | cytosol | 1.1.1.94 | gpsA | -
Glycerophosphoryl diester phosphodiesterase, periplasmic (EC 3.1.4.46);Glycerophosphoryl diester phosphodiesterase (EC 3.1.4.46)(BSU09620);Glycerophosphoryl diester phosphodiesterase family protein(BSU24180) | sn-glycero-3-Phosphoethanolamine + H2O <-> Ethanolamine + sn-Glycerol 3-phosphate | cytosol | 3.1.4.46 | yhdW or glpQA or glpQ | -
Aerobic glycerol-3-phosphate dehydrogenase (EC 1.1.99.5) | sn-Glycerol 3-phosphate + Menaquinone 7 -> Glycerone phosphate + Menaquinol 7 | cytosol | 1.1.99.5 | glpD | -
Glycerophosphoryl diester phosphodiesterase, periplasmic (EC 3.1.4.46);Glycerophosphoryl diester phosphodiesterase (EC 3.1.4.46)(BSU09620);Glycerophosphoryl diester phosphodiesterase family protein(BSU24180) | Glycerophosphoglycerol + H2O <-> sn-Glycerol 3-phosphate + Glycerol | cytosol | 3.1.4.46 | glpQA or yhdW or glpQ | -
CDP-diacylglycerol--glycerol-3-phosphate 3-phosphatidyltransferase (EC 2.7.8.5) | CDP-1,2-ditetradecanoylglycerol + sn-Glycerol 3-phosphate <-> CMP + Phosphatidylglycerophosphate ditetradecanoyl | cytosol | 2.7.8.5 | pgsA | -
Phosphatidylglycerol phosphate phosphatase (n-C14:0) | H2O + Phosphatidylglycerophosphate ditetradecanoyl -> H+ + Phosphatidylglycerol ditetradecanoyl + Orthophosphate | cytosol | - | - | -
CDP-diacylglycerol--glycerol-3-phosphate 3-phosphatidyltransferase (EC 2.7.8.5) | CDP-1,2-dihexadecanoylglycerol + sn-Glycerol 3-phosphate <-> CMP + Phosphatidylglycerophosphate dihexadecanoyl | cytosol | 2.7.8.5 | pgsA | -
Phosphatidylglycerol phosphate phosphatase (n-C16:0) | H2O + Phosphatidylglycerophosphate dihexadecanoyl -> H+ + Phosphatidylglycerol dihexadecanoyl + Orthophosphate | cytosol | 3.1.3.27 | - | -
CDP-diacylglycerol--glycerol-3-phosphate 3-phosphatidyltransferase (EC 2.7.8.5) | CDP-1,2-dioctadecanoylglycerol + sn-Glycerol 3-phosphate <-> CMP + Phosphatidylglycerophosphate dioctadecanoyl | cytosol | 2.7.8.5 | pgsA | -
Phosphatidylglycerol phosphate phosphatase (n-C18:0) | H2O + Phosphatidylglycerophosphate dioctadecanoyl -> H+ + Phosphatidylglycerol dioctadecanoyl + Orthophosphate | cytosol | 3.1.3.27 | - | -
Diacylglycerol kinase (EC 2.7.1.107) | ATP + 1,2-Diacyl-sn-glycerol ditetradecanoyl -> ADP + 1,2-ditetradecanoyl-sn-glycerol 3-phosphate | cytosol | 2.7.1.107 | unpK | -
Phosphatidate cytidylyltransferase (EC 2.7.7.41) | CTP + 1,2-ditetradecanoyl-sn-glycerol 3-phosphate <-> CDP-1,2-ditetradecanoylglycerol + Pyrophosphate | cytosol | 2.7.7.41 | cdsA | -
CDP-diacylglycerol--serine O-phosphatidyltransferase (EC 2.7.8.8) | CDP-1,2-ditetradecanoylglycerol + L-Serine -> CMP + H+ + phosphatidylserine ditetradecanoyl | cytosol | 2.7.8.8 | pssA | -
Phosphatidylserine decarboxylase (EC 4.1.1.65) | 2 H+ + phosphatidylserine ditetradecanoyl <-> CO2 + phosphatidylethanolamine ditetradecanoyl | cytosol | 4.1.1.65 | psd | -
Diacylglycerol kinase (EC 2.7.1.107) | 1,2-ditetradecanoyl-sn-glycerol 3-phosphate + H2O -> 1,2-Diacyl-sn-glycerol ditetradecanoyl + H+ + Orthophosphate | cytosol | 2.7.1.107 | unpK | -
Diacylglycerol kinase (EC 2.7.1.107) | ATP + 1,2-Diacyl-sn-glycerol dihexadecanoyl -> ADP + 1,2-dihexadecanoyl-sn-glycerol 3-phosphate | cytosol | 2.7.1.107 | unpK | -
Phosphatidate cytidylyltransferase (EC 2.7.7.41) | CTP + 1,2-dihexadecanoyl-sn-glycerol 3-phosphate <-> CDP-1,2-dihexadecanoylglycerol + Pyrophosphate | cytosol | 2.7.7.41 | cdsA | -
CDP-diacylglycerol--serine O-phosphatidyltransferase (EC 2.7.8.8) | CDP-1,2-dihexadecanoylglycerol + L-Serine -> CMP + H+ + phosphatidylserine dihexadecanoyl | cytosol | 2.7.8.8 | pssA | -
Phosphatidylserine decarboxylase (EC 4.1.1.65) | 2 H+ + phosphatidylserine dihexadecanoyl <-> CO2 + phosphatidylethanolamine dihexadecanoyl | cytosol | 4.1.1.65 | psd | -
Diacylglycerol kinase (EC 2.7.1.107) | 1,2-dihexadecanoyl-sn-glycerol 3-phosphate + H2O -> 1,2-Diacyl-sn-glycerol dihexadecanoyl + H+ + Orthophosphate | cytosol | 2.7.1.107 | unpK | -
Diacylglycerol kinase (EC 2.7.1.107) | ATP + 1,2-Diacyl-sn-glycerol dioctadecanoyl -> ADP + 1,2-dioctadecanoyl-sn-glycerol 3-phosphate | cytosol | 2.7.1.107 | unpK | -
Phosphatidate cytidylyltransferase (EC 2.7.7.41) | CTP + 1,2-dioctadecanoyl-sn-glycerol 3-phosphate <-> CDP-1,2-dioctadecanoylglycerol + Pyrophosphate | cytosol | 2.7.7.41 | cdsA | -
CDP-diacylglycerol--serine O-phosphatidyltransferase (EC 2.7.8.8) | CDP-1,2-dioctadecanoylglycerol + L-Serine -> CMP + H+ + phosphatidylserine dioctadecanoyl | cytosol | 2.7.8.8 | pssA | -
Phosphatidylserine decarboxylase (EC 4.1.1.65) | 2 H+ + phosphatidylserine dioctadecanoyl <-> CO2 + phosphatidylethanolamine dioctadecanoyl | cytosol | 4.1.1.65 | psd | -
Diacylglycerol kinase (EC 2.7.1.107) | 1,2-dioctadecanoyl-sn-glycerol 3-phosphate + H2O -> 1,2-Diacyl-sn-glycerol dioctadecanoyl + H+ + Orthophosphate | cytosol | 2.7.1.107 | unpK | -

Subsystem: Glycerophospholipid metabolism